One subsystem of Model Exported from COBRA Toolbox (emilpaulitz/PCM), a genome-scale metabolic model of Arabidopsis thaliana: 4 reactions and 7 genes.

- H2O, water + 2 Adenosine 5-triphosphate + Glutamine + Bicarbonate → 2 Adenosine 5-diphosphate + Orthophosphate + Glutamate + 2 H+, proton + Carbamoyl phosphate in the chloroplast. CBP synthase (EC 6.3.5.5), encoded by Lj0g3v0077959.1 and Lj1g3v1276960.2.
- N-(L-Arginino)succinate ⇌ L-Arginine + 2 H+, proton + Fumarate in the chloroplast. 2-(Nomega-L-arginino)succinate arginine-lyase (fumarate-forming) (EC 4.3.2.1), encoded by Lj1g3v1558980.2.
- L-Ornithine + Carbamoyl phosphate ⇌ Orthophosphate + L-Citrulline in the chloroplast. Carbamoyl-phosphate:L-ornithine carbamoyltransferase (EC 2.1.3.3), encoded by Lj1g3v2126090.1.
- Adenosine 5-triphosphate + Aspartate + L-Citrulline → Diphosphate, Pyrophosphate + Adenosine 5-monophosphate + N-(L-Arginino)succinate in the chloroplast. L-Citrulline:L-aspartate ligase (AMP-forming) (EC 6.3.4.5), encoded by Lj0g3v0107149.1 or Lj1g3v3137750.2 or Lj1g3v3641920.1.

Subsystem: MetaCyc:L-arginine biosynthesis I (via L-ornithine)